Galactose metabolism in an organism or community that the file does not name
Subsystem of SRR9206349.asm1 (Gibbons-Lab/2021_microbiome_course_data), a genome-scale metabolic model of an organism or community that the file does not name. It holds 5 reactions and 4 genes.
The model file names no subsystems; reactions are grouped by the subsystem or pathway that their identifiers have in BiGG, VMH, KEGG or MetaCyc, so a group may be only a fragment of its pathway.

reaction | equation | compartment | EC | gene rule | PMID
CT6PT | CTP + D-Tagatose 6-phosphate -> CDP + H+ + D-Tagatose 1,6-biphosphate | cytosol | - | k141_98_1 | -
GALM2: Aldose 1-epimerase (galactose) | Beta D-Galactose -> D-Galactose | cytosol | 5.1.3.3 | k141_51_73 or k141_55_21 | -
GALT: Galactose 1 phosphate uridylyltransferase | Alpha-D-Galactose 1-phosphate + H+ + UTP <-> Diphosphate + UDPgalactose | cytosol | 2.7.7.10, 2.7.7.64 | - | -
RAFGH: Raffinose galactohydrolase | H2O + Raffinose -> D-Galactose + Sucrose | cytosol | 3.2.1.22 | k141_46_31 | -
UT6PT | D-Tagatose 6-phosphate + UTP -> H+ + D-Tagatose 1,6-biphosphate + UDP | cytosol | - | k141_98_1 | -

Genes: k141_98_1, k141_51_73, k141_55_21, k141_46_31